R_gnavus (DriesClose/Validation-PaRMMoSaHN): polyhydroxybutanoate biosynthesis
Organism: an organism or community that the file does not name
9 reactions and 2 genes.

- NADP + (R)-3-Hydroxyacyl-CoA <-> H+ + NADPH + 3-Oxoacyl-CoA in the cytosol. (3R)-3-Hydroxyacyl-CoA:NADP+ oxidoreductase (EC 1.1.1.36), encoded by BPNJPA_11620 or BPNJPA_12685.
- NAD + M_3_Hydroxybutyryl_CoA <-> 2 H+ + NADH + Acetoacetyl-CoA in the cytosol. 3_Hydroxybutyryl_CoA_reductase (EC 1.1.1.36), encoded by BPNJPA_11620 or BPNJPA_12685.
- H+ + NADPH + Acetoacetyl-CoA -> NADP + (R)-3-Hydroxybutanoyl-CoA in the cytosol. (R)-3-Hydroxybutanoyl-CoA:NADP+ oxidoreductase (EC 1.1.1.36), encoded by BPNJPA_11620 or BPNJPA_12685.
- 2 H+ + NADPH + Acetoacetyl-CoA -> NADP + 3-Hydroxybutanoyl-CoA in the cytosol. (S)-3-Hydroxybutanoyl-CoA:NADP+ oxidoreductase (EC 1.1.1.36), encoded by BPNJPA_11620 or BPNJPA_12685.
- H+ + NADPH + 3-Oxodecanoyl-CoA <-> NADP + (R)-Hydroxydecanoyl-CoA in the cytosol. (3R)-3-Hydroxyacyl-CoA:NADP+ oxidoreductase (EC 1.1.1.36), encoded by BPNJPA_11620 or BPNJPA_12685.
- H+ + NADPH + 3-Oxododecanoyl-CoA <-> NADP + (R)-3-Hydroxydodecanoyl-CoA in the cytosol. (R)-Hydroxyacyl-CoA:NADP oxidoreductase (EC 1.1.1.36), encoded by BPNJPA_11620 or BPNJPA_12685.
- H+ + NADPH + 3-Oxotetradecanoyl-CoA <-> NADP + (R)-3-hydroxytetradecanoyl-coa in the cytosol. (3R)-3-Hydroxyacyl-CoA:NADP+ oxidoreductase (EC 1.1.1.36), encoded by BPNJPA_11620 or BPNJPA_12685.
- H+ + NADPH + 3-Oxohexanoyl-CoA <-> NADP + (R)-Hydroxyhexanoyl-CoA in the cytosol. (3R)-3-Hydroxyacyl-CoA:NADP+ oxidoreductase (EC 1.1.1.36), encoded by BPNJPA_11620 or BPNJPA_12685.
- H+ + NADPH + 3-Oxooctanoyl-CoA <-> NADP + (R)-Hydroxyoctanoyl-CoA in the cytosol. (3R)-3-Hydroxyacyl-CoA:NADP+ oxidoreductase (EC 1.1.1.36), encoded by BPNJPA_11620 or BPNJPA_12685.